Nicotinate and nicotinamide metabolism in Capnocytophaga ochracea (strain ATCC 27872 / DSM 7271 / JCM 12966 / VPI 2845)
Subsystem of Path2Models BMID000000141193, a genome-scale metabolic model of Capnocytophaga ochracea (strain ATCC 27872 / DSM 7271 / JCM 12966 / VPI 2845). It holds 17 reactions and 17 genes.
The model assigns no subsystems; reactions are grouped by the KEGG pathway of their KEGG reaction, so a group may be only a fragment of its pathway. Arrows are two-way because the pipeline did not curate directions.

reaction | equation | compartment | EC | gene rule | PMID
Nicotinamide amidohydrolase | H2O + nicotinamide <-> NH4(+) + nicotinate | intracellular | 3.5.1.19 | pncA [Coch_2050] or MetaCyc_GH5D_2113_MONOMER | -
Nicotinate D-ribonucleoside:orthophosphate ribosyltransferase | H(+) + nicotinate + alpha-D-ribose 1-phosphate(2-) <-> beta-D-ribosylnicotinate + phosphate | intracellular | 2.4.2.1 | COCH_RS09790 [Coch_1936] | -
Nicotinate D-ribonucleotide phosphohydrolase | nicotinate beta-D-ribonucleotide + H2O <-> beta-D-ribosylnicotinate + phosphate | intracellular | 3.1.3.5 | surE [Coch_1351] or COCH_RS09015 [Coch_1793] | -
Nicotinate D-ribonucleotide:diphosphate phosphoribosyltransferase | H(+) + nicotinate + 5-phosphoribosyl diphosphate <-> diphosphate(3-) + nicotinate beta-D-ribonucleotide | intracellular | 2.4.2.11 | pncB [Coch_0338] or MetaCyc_GH5D_345_MONOMER | -
ATP:nicotinamide-nucleotide adenylyltransferase | H(+) + nicotinate beta-D-ribonucleotide + ATP <-> diphosphate(3-) + deamido-NAD(2-) | intracellular | 2.7.7.1, 2.7.7.18 | nadD [Coch_2169] or MetaCyc_GH5D_2232_MONOMER | -
deamido-NAD+:ammonia ligase (AMP-forming) | H(+) + diphosphate(3-) + AMP + NAD(+) <-> NH4(+) + ATP + deamido-NAD(2-) | intracellular | 6.3.1.5, 6.3.5.1 | nadE [Coch_0918] or MetaCyc_GH5D_938_MONOMER | -
Deamido-NAD+:L-glutamine amido-ligase (AMP-forming) | H2O + ATP + deamido-NAD(2-) + L-glutamine zwitterion <-> H(+) + diphosphate(3-) + AMP + NAD(+) + L-glutamate | intracellular | 6.3.1.5, 6.3.5.1 | nadE [Coch_0918] | -
ATP:nicotinamide-nucleotide adenylyltransferase | H(+) + ATP + beta-nicotinamide D-ribonucleotide <-> diphosphate(3-) + NAD(+) | intracellular | 2.7.7.1, 2.7.7.18 | nadD [Coch_2169] | -
ATP:NAD+ 2'-phosphotransferase | H(+) + NADP(+) + ADP <-> ATP + NAD(+) | intracellular | 2.7.1.23 | COCH_RS03385 [Coch_0669] or MetaCyc_GH5D_687_MONOMER | -
NADPH:NAD+ oxidoreductase | NADPH + NAD(+) <-> NADH(2-) + NADP(+) | intracellular | 1.6.1.1, 1.6.1.2 | COCH_RS03385 [Coch_0669] | -
NADP+ 2'-phosphohydrolase | H2O + NADP(+) <-> NAD(+) + phosphate | intracellular | 3.1.3.- | MetaCyc_GH5D_1793_MONOMER | -
NAD+ phosphohydrolase | H2O + NAD(+) <-> 2 H(+) + AMP + beta-nicotinamide D-ribonucleotide | intracellular | 3.6.1.22, 3.6.1.9, 6.5.1.2 | - | -
Nicotinamide ribonucleotide phosphohydrolase | H2O + beta-nicotinamide D-ribonucleotide <-> beta-nicotinamide D-riboside + phosphate | intracellular | 3.1.3.5 | surE [Coch_1351] or COCH_RS09015 [Coch_1793] or MetaCyc_GH5D_1793_MONOMER or MetaCyc_GH5D_1840_MONOMER or MetaCyc_GH5D_1383_MONOMER | -
N-Ribosylnicotinamide:orthophosphate ribosyltransferase | H(+) + nicotinamide + alpha-D-ribose 1-phosphate(2-) <-> beta-nicotinamide D-riboside + phosphate | intracellular | 2.4.2.1 | COCH_RS09790 [Coch_1936] | -
Nicotinate-nucleotide:pyrophosphate phosphoribosyltransferase (carboxylating) | 2 H(+) + 5-phosphoribosyl diphosphate + quinolinate(2-) <-> diphosphate(3-) + CO(2) + nicotinate beta-D-ribonucleotide | intracellular | 2.4.2.19 | - | -
L-aspartate:oxygen oxidoreductase | H(+) + hydrogen peroxide + Iminoaspartate <-> dioxygen + L-aspartate(1-) | intracellular | 1.4.3.16 | MetaCyc_GH5D_247_MONOMER | -
glycerone phosphate:iminosuccinate alkyltransferase (cyclizing) | Iminoaspartate + glycerone phosphate <-> 2 H2O + quinolinate(2-) + phosphate | intracellular | 2.5.1.72 | - | -